One subsystem of akk_GCF_018847155.1 (Zhangjyfree/fast-mic-manuscript), a genome-scale metabolic model of an organism or community that the file does not name: 77 reactions and 5 genes.

reaction | equation | compartment | EC | gene rule | PMID
Dodecanoyl-[acyl-carrier protein]:malonyl-CoA C-acyltransferase(decarboxylating, oxoacyl- and enoyl-reducing) | H+ + NADH + (2E)-Dodecenoyl-[acp] -> NAD + Dodecanoyl-ACP | cytosol | 2.3.1.85, 2.3.1.86 | NZ_CP072024_1_1147 or NZ_CP072024_1_1687 or NZ_CP072024_1_1827 | -
dodecanoyl-[acyl-carrier-protein]:malonyl-[acyl-carrier-protein] C-acyltransferase (decarboxylating) | H+ + Dodecanoyl-ACP + Malonyl-acyl-carrierprotein- -> CO2 + 3-oxotetradecanoyl-acp + ACP | cytosol | 2.3.1.179, 2.3.1.41 | NZ_CP072024_1_1147 or NZ_CP072024_1_1687 or NZ_CP072024_1_376 | -
(3R)-3-Hydroxytetradecanoyl-[acyl-carrier-protein]:NADP+ oxidoreductase | NADP + HMA <-> H+ + NADPH + 3-oxotetradecanoyl-acp | cytosol | 2.3.1.85, 2.3.1.86 | NZ_CP072024_1_1147 or NZ_CP072024_1_1687 | -
acetyl-CoA:[acyl-carrier-protein] S-acetyltransferase | Acetyl-CoA + ACP <-> CoA + Acetyl-ACP | cytosol | 2.3.1.180 | NZ_CP072024_1_1147 or NZ_CP072024_1_1687 | -
Acyl-[acyl-carrier-protein]:malonyl-[acyl-carrier-protein] C-acyltransferase (decarboxylating) | H+ + Malonyl-acyl-carrierprotein- + Acetyl-ACP -> CO2 + Acetoacetyl-ACP + ACP | cytosol | 2.3.1.179, 2.3.1.41 | NZ_CP072024_1_1147 or NZ_CP072024_1_1687 or NZ_CP072024_1_376 | -
(3R)-3-Hydroxybutanoyl-[acyl-carrier protein]:NADP+ oxidoreductase | NADP + (R)-3-Hydroxybutanoyl-[acyl-carrier protein] <-> H+ + NADPH + Acetoacetyl-ACP | cytosol | 2.3.1.85, 2.3.1.86 | NZ_CP072024_1_1147 or NZ_CP072024_1_1687 | -
(3R)-3-Hydroxybutanoyl-[acyl-carrier-protein] hydro-lyase | (R)-3-Hydroxybutanoyl-[acyl-carrier protein] -> H2O + But-2-enoyl-[acyl-carrier protein] | cytosol | 4.2.1.59 | NZ_CP072024_1_2092 | -
Butyryl-[acyl-carrier protein]:malonyl-CoA C-acyltransferase(decarboxylating, oxoacyl- and enoyl-reducing) | H+ + NADH + But-2-enoyl-[acyl-carrier protein] -> NAD + Butyryl-ACP | cytosol | 2.3.1.85, 2.3.1.86 | NZ_CP072024_1_1147 or NZ_CP072024_1_1687 or NZ_CP072024_1_1827 | -
butyryl-[acyl-carrier protein]:malonyl-[acyl-carrier-protein] C-acyltransferase (decarboxylating) | H+ + Butyryl-ACP + Malonyl-acyl-carrierprotein- -> CO2 + 3-Oxohexanoyl-[acp] + ACP | cytosol | 2.3.1.179, 2.3.1.41 | NZ_CP072024_1_1147 or NZ_CP072024_1_1687 or NZ_CP072024_1_376 | -
(3R)-3-Hydroxyhexanoyl-[acyl-carrier-protein]:NADP+ oxidoreductase | NADP + D-3-Hydroxyhexanoyl-[acp] <-> H+ + NADPH + 3-Oxohexanoyl-[acp] | cytosol | 2.3.1.85, 2.3.1.86 | NZ_CP072024_1_1147 or NZ_CP072024_1_1687 | -
3-hydroxyacyl-[acyl-carrier-protein] dehydratase (n-C4:0) | (R)-3-Hydroxyacyl-[acyl-carrier protein] <-> H2O + But-2-enoyl-[acyl-carrier protein] | cytosol | 4.2.1.59 | NZ_CP072024_1_2092 | -
(3R)-3-Hydroxybutanoyl-[acyl-carrier-protein] hydro-lyase | D-3-Hydroxyhexanoyl-[acp] <-> H2O + (2E)-Hexenoyl-[acp] | cytosol | 2.3.1.85, 2.3.1.86 | NZ_CP072024_1_1147 or NZ_CP072024_1_1687 or NZ_CP072024_1_2092 | -
Hexanoyl-[acyl-carrier protein]:malonyl-CoA C-acyltransferase(decarboxylating, oxoacyl- and enoyl-reducing) | H+ + NADH + (2E)-Hexenoyl-[acp] -> NAD + Hexanoyl-ACP | cytosol | 2.3.1.85, 2.3.1.86 | NZ_CP072024_1_1147 or NZ_CP072024_1_1687 or NZ_CP072024_1_1827 | -
hexanoyl-[acyl-carrier protein]:malonyl-[acyl-carrier-protein] C-acyltransferase (decarboxylating) | H+ + Hexanoyl-ACP + Malonyl-acyl-carrierprotein- -> CO2 + 3-oxooctanoyl-acp + ACP | cytosol | 2.3.1.179, 2.3.1.41 | NZ_CP072024_1_1147 or NZ_CP072024_1_1687 or NZ_CP072024_1_376 | -
(3R)-3-Hydroxyoctanoyl-[acyl-carrier-protein]:NADP+ oxidoreductase | NADP + (R)-3-Hydroxyoctanoyl-[acyl-carrier protein] <-> H+ + NADPH + 3-oxooctanoyl-acp | cytosol | 2.3.1.85, 2.3.1.86 | NZ_CP072024_1_1147 or NZ_CP072024_1_1687 | -
(3R)-3-Hydroxypalmitoyl-[acyl-carrier-protein] hydro-lyase | R-3-hydroxypalmitoyl-acyl-carrierprotein- <-> H2O + (2E)-Hexadecenoyl-[acp] | cytosol | 2.3.1.85, 2.3.1.86 | NZ_CP072024_1_1147 or NZ_CP072024_1_1687 or NZ_CP072024_1_2092 | -
Hexadecanoyl-[acyl-carrier protein]:malonyl-CoA C-acyltransferase(decarboxylating, oxoacyl- and enoyl-reducing) | H+ + NADH + (2E)-Hexadecenoyl-[acp] -> NAD + hexadecanoyl-acp | cytosol | 2.3.1.85, 2.3.1.86 | NZ_CP072024_1_1147 or NZ_CP072024_1_1687 or NZ_CP072024_1_1827 | -
trans hexadecenoyl-[acp] reductase | H+ + NADH + (2E)-Hexadecenoyl-[acp] -> NAD + Palmitoyl-ACP | cytosol | 1.3.1.9 | NZ_CP072024_1_1827 | -
3-oxoacyl-[acyl-carrier-protein] synthase (n-C18:0) | H+ + Malonyl-acyl-carrierprotein- + Palmitoyl-ACP -> CO2 + ACP + 3-Oxooctadecanoyl-[acyl-carrier protein] | cytosol | 2.3.1.179, 2.3.1.41 | NZ_CP072024_1_376 | -
3-oxoacyl-[acyl-carrier-protein] reductase (n-C18:0) | H+ + NADPH + 3-Oxooctadecanoyl-[acyl-carrier protein] <-> NADP + R-3-Hydroxyoctadecanoyl-acyl-carrierprotein- | cytosol | 1.1.1.100 | - | -
3-hydroxyacyl-[acyl-carrier-protein] dehydratase (n-C18:0) | R-3-Hydroxyoctadecanoyl-acyl-carrierprotein- -> H2O + trans-octadec-2-enoyl-[acyl-carrier protein] | cytosol | 4.2.1.59 | NZ_CP072024_1_2092 | -
(3R)-3-Hydroxybutanoyl-[acyl-carrier-protein] hydro-lyase | (R)-3-Hydroxyoctanoyl-[acyl-carrier protein] -> H2O + (2E)-Octenoyl-[acp] | cytosol | 2.3.1.85, 2.3.1.86 | NZ_CP072024_1_1147 or NZ_CP072024_1_1687 or NZ_CP072024_1_2092 | -
Octanoyl-[acyl-carrier protein]:malonyl-CoA C-acyltransferase(decarboxylating, oxoacyl- and enoyl-reducing) | H+ + NADH + (2E)-Octenoyl-[acp] -> NAD + Octanoyl-ACP | cytosol | 2.3.1.85, 2.3.1.86 | NZ_CP072024_1_1147 or NZ_CP072024_1_1687 or NZ_CP072024_1_1827 | -
Octanoyl-[acyl-carrier protein]:malonyl-[acyl-carrier-protein] C-acyltransferase (decarboxylating) | H+ + Octanoyl-ACP + Malonyl-acyl-carrierprotein- -> CO2 + 3-oxodecanoyl-acp + ACP | cytosol | 2.3.1.179, 2.3.1.41 | NZ_CP072024_1_1147 or NZ_CP072024_1_1687 or NZ_CP072024_1_376 | -
(3R)-3-Hydroxydecanoyl-[acyl-carrier-protein]:NADP+ oxidoreductase | H+ + NADPH + 3-oxodecanoyl-acp -> NADP + (R)-3-Hydroxydecanoyl-[acyl-carrier protein] | cytosol | 2.3.1.85, 2.3.1.86 | NZ_CP072024_1_1147 or NZ_CP072024_1_1687 | -
(3R)-3-Hydroxybutanoyl-[acyl-carrier-protein] hydro-lyase | (R)-3-Hydroxydecanoyl-[acyl-carrier protein] <-> H2O + (2E)-Decenoyl-[acp] | cytosol | 2.3.1.85, 2.3.1.86 | NZ_CP072024_1_1147 or NZ_CP072024_1_1687 or NZ_CP072024_1_2092 | -
Decanoyl-[acyl-carrier protein]:malonyl-CoA C-acyltransferase(decarboxylating, oxoacyl- and enoyl-reducing) | H+ + NADH + (2E)-Decenoyl-[acp] -> NAD + Decanoyl-ACP | cytosol | 2.3.1.85, 2.3.1.86 | NZ_CP072024_1_1147 or NZ_CP072024_1_1687 or NZ_CP072024_1_1827 | -
Decanoyl-[acyl-carrier protein]:malonyl-[acyl-carrier-protein] C-acyltransferase (decarboxylating) | H+ + Decanoyl-ACP + Malonyl-acyl-carrierprotein- -> CO2 + 3-oxododecanoyl-acp + ACP | cytosol | 2.3.1.179, 2.3.1.41 | NZ_CP072024_1_1147 or NZ_CP072024_1_1687 or NZ_CP072024_1_376 | -
(3R)-3-Hydroxydodecanoyl-[acyl-carrier-protein]:NADP+ oxidoreductase | NADP + D-3-Hydroxydodecanoyl-[acp] <-> H+ + NADPH + 3-oxododecanoyl-acp | cytosol | 2.3.1.85, 2.3.1.86 | NZ_CP072024_1_1147 or NZ_CP072024_1_1687 | -
(3R)-3-Hydroxypalmitoyl-[acyl-carrier-protein] hydro-lyase | HMA <-> H2O + (2E)-Tetradecenoyl-[acp] | cytosol | 2.3.1.85, 2.3.1.86 | NZ_CP072024_1_1147 or NZ_CP072024_1_1687 or NZ_CP072024_1_2092 | -
Tetradecanoyl-[acyl-carrier protein]:malonyl-CoA C-acyltransferase(decarboxylating, oxoacyl- and enoyl-reducing) | H+ + NADH + (2E)-Tetradecenoyl-[acp] -> NAD + Myristoyl-ACP | cytosol | 2.3.1.85, 2.3.1.86 | NZ_CP072024_1_1147 or NZ_CP072024_1_1687 or NZ_CP072024_1_1827 | -
Tetradecanoyl-[acyl-carrier protein]:malonyl-[acyl-carrier-protein] C-acyltransferase (decarboxylating) | H+ + Myristoyl-ACP + Malonyl-acyl-carrierprotein- -> CO2 + 3-oxohexadecanoyl-acp + ACP | cytosol | 2.3.1.179, 2.3.1.41 | NZ_CP072024_1_1147 or NZ_CP072024_1_1687 or NZ_CP072024_1_376 | -
(3R)-3-Hydroxypalmitoyl-[acyl-carrier-protein]:NADP+ oxidoreductase | NADP + R-3-hydroxypalmitoyl-acyl-carrierprotein- <-> H+ + NADPH + 3-oxohexadecanoyl-acp | cytosol | 2.3.1.85, 2.3.1.86 | NZ_CP072024_1_1147 or NZ_CP072024_1_1687 | -
4-methyl-3-oxo-hexanoyl-ACP:NADP+ oxidoreductase | H+ + NADPH + 4-methyl-3-oxo-hexanoyl-ACP <-> NADP + 4-methyl-3-hydroxy-hexanoyl-ACP | cytosol | 1.1.1.100 | - | -
6-methyl-3-oxo-octanoyl-ACP:NADP+ oxidoreductase | H+ + NADPH + 6-methyl-3-oxo-octanoyl-ACP <-> NADP + 6-methyl-3-hydroxy-octanoyl-ACP | cytosol | 1.1.1.100 | - | -
8-methyl-3-oxo-decanoyl-ACP:NADP+ oxidoreductase | H+ + NADPH + 8-methyl-3-oxo-decanoyl-ACP <-> NADP + 8-methyl-3-hydroxy-decanoyl-ACP | cytosol | 1.1.1.100 | - | -
10-methyl-3-oxo-dodecanoyl-ACP:NADP+ oxidoreductase | H+ + NADPH + 10-methyl-3-oxo-dodecanoyl-ACP <-> NADP + 10-methyl-3-hydroxy-dodecanoyl-ACP | cytosol | 1.1.1.100 | - | -
12-methyl-3-oxo-tetra-decanoyl-ACP:NADP+ oxidoreductase | H+ + NADPH + 12-methyl-3-oxo-tetra-decanoyl-ACP <-> NADP + 12-methyl-3-hydroxy-tetra-decanoyl-ACP | cytosol | 1.1.1.100 | - | -
14-methyl-3-oxo-hexa-decanoyl-ACP:NADP+ oxidoreductase | H+ + NADPH + 14-methyl-3-oxo-hexa-decanoyl-ACP <-> NADP + 14-methyl-3-hydroxy-hexa-decanoyl-ACP | cytosol | 1.1.1.100 | - | -
5-methyl-3-oxo-hexanoyl-ACP:NADP+ oxidoreductase | H+ + NADPH + 5-methyl-3-oxo-hexanoyl-ACP <-> NADP + 5-methyl-3-hydroxy-hexanoyl-ACP | cytosol | 1.1.1.100 | - | -
7-methyl-3-oxo-octanoyl-ACP:NADP+ oxidoreductase | H+ + NADPH + 7-methyl-3-oxo-octanoyl-ACP <-> NADP + 7-methyl-3-hydroxy-octanoyl-ACP | cytosol | 1.1.1.100 | - | -
9-methyl-3-oxo-decanoyl-ACP:NADP+ oxidoreductase | H+ + NADPH + 9-methyl-3-oxo-decanoyl-ACP <-> NADP + 9-methyl-3-hydroxy-decanoyl-ACP | cytosol | 1.1.1.100 | - | -
11-methyl-3-oxo-dodecanoyl-ACP:NADP+ oxidoreductase | H+ + NADPH + 11-methyl-3-oxo-dodecanoyl-ACP <-> NADP + 11-methyl-3-hydroxy-dodecanoyl-ACP | cytosol | 1.1.1.100 | - | -
13-methyl-3-oxo-tetra-decanoyl-ACP:NADP+ oxidoreductase | H+ + NADPH + 13-methyl-3-oxo-tetra-decanoyl-ACP <-> NADP + 13-methyl-3-hydroxy-tetra-decanoyl-ACP | cytosol | 1.1.1.100 | - | -
15-methyl-3-oxo-hexa-decanoyl-ACP:NADP+ oxidoreductase | H+ + NADPH + 15-methyl-3-oxo-hexa-decanoyl-ACP <-> NADP + 15-methyl-3-hydroxy-hexa-decanoyl-ACP | cytosol | 1.1.1.100 | - | -
4-methyl-3-oxo-pentanoyl-ACP:NADP+ oxidoreductase | H+ + NADPH + 4-methyl-3-oxo-pentanoyl-ACP <-> NADP + 4-methyl-3-hydroxy-pentanoyl-ACP | cytosol | 1.1.1.100 | - | -
6-methyl-3-oxo-heptanoyl-ACP:NADP+ oxidoreductase | H+ + NADPH + 6-methyl-3-oxo-heptanoyl-ACP <-> NADP + 6-methyl-3-hydroxy-heptanoyl-ACP | cytosol | 1.1.1.100 | - | -
8-methyl-3-oxo-nonanoyl-ACP:NADP+ oxidoreductase | H+ + NADPH + 8-methyl-3-oxo-nonanoyl-ACP <-> NADP + 8-methyl-3-hydroxy-nonanoyl-ACP | cytosol | 1.1.1.100 | - | -
10-methyl-3-oxo-undecanoyl-ACP:NADP+ oxidoreductase | H+ + NADPH + 10-methyl-3-oxo-undecanoyl-ACP <-> NADP + 10-methyl-3-hydroxy-undecanoyl-ACP | cytosol | 1.1.1.100 | - | -
12-methyl-3-oxo-tridecanoyl-ACP:NADP+ oxidoreductase | H+ + NADPH + 12-methyl-3-oxo-tridecanoyl-ACP <-> NADP + 12-methyl-3-hydroxy-tridecanoyl-ACP | cytosol | 1.1.1.100 | - | -
14-methyl-3-oxo-pentadecanoyl-ACP:NADP+ oxidoreductase | H+ + NADPH + 14-methyl-3-oxo-pentadecanoyl-ACP <-> NADP + 14-methyl-3-hydroxy-pentadecanoyl-ACP | cytosol | 1.1.1.100 | - | -
3-Hydroxyoctodecanoyl-ACP:NADP+ oxidoreductase | H+ + NADPH + 3-Oxooctodecanoyl-ACP <-> NADP + 3-Hydroxyoctodecanoyl-ACP | cytosol | 1.1.1.100 | - | -
acyl-[acyl-carrier-protein]:NAD+ oxidoreductase | H+ + NADH + trans-2,3-Dehydroacyl-[acyl-carrier protein] -> NAD + Acyl-[acyl-carrier protein] | cytosol | 1.3.1.9 | NZ_CP072024_1_1827 | -
(3R)-3-Hydroxypalmitoyl-[acyl-carrier protein] hydro-lyase | R-3-hydroxypalmitoyl-acyl-carrierprotein- <-> H2O + 2-Hexadecenoyl-[acyl-carrier protein] | cytosol | 4.2.1.59 | NZ_CP072024_1_2092 | -
rxn07579 | H+ + NADH + (2E)-Octadecenoyl-[acp] -> NAD + Stearoyl-[acyl-carrier protein] | cytosol | 1.3.1.9 | NZ_CP072024_1_1827 | -
3-oxoacyl-[acyl-carrier-protein] synthase (n-C12:1) | H+ + Malonyl-acyl-carrierprotein- + cis-dec-3-enoyl-[acyl-carrier protein] -> CO2 + ACP + 3-oxo-cis-dodec-5-enoyl-[acyl-carrier protein] | cytosol | 2.3.1.179, 2.3.1.41 | NZ_CP072024_1_376 | -
3-oxoacyl-[acyl-carrier-protein] reductase (n-C12:1) | H+ + NADPH + 3-oxo-cis-dodec-5-enoyl-[acyl-carrier protein] <-> NADP + (R)-3-hydroxy-cis-dodec-5-enoyl-[acyl-carrier protein] | cytosol | 1.1.1.100 | - | -
3-hydroxyacyl-[acyl-carrier-protein] dehydratase (n-C12:1) | (R)-3-hydroxy-cis-dodec-5-enoyl-[acyl-carrier protein] -> H2O + trans-3-cis-5-dodecenoyl-[acyl-carrier protein] | cytosol | 4.2.1.59 | NZ_CP072024_1_2092 | -
enoyl-[acyl-carrier-protein] reductase (NADH) (n-C12:1) | H+ + NADH + trans-3-cis-5-dodecenoyl-[acyl-carrier protein] <-> NAD + cis-dodec-5-enoyl-[acyl-carrier protein] | cytosol | 1.3.1.9 | NZ_CP072024_1_1827 | -
3-oxoacyl-[acyl-carrier-protein] synthase (n-C14:1) | H+ + Malonyl-acyl-carrierprotein- + cis-dodec-5-enoyl-[acyl-carrier protein] -> CO2 + ACP + 3-oxo-cis-myristol-7-eoyl-[acyl-carrier protein] | cytosol | 2.3.1.179, 2.3.1.41 | NZ_CP072024_1_376 | -
3-oxoacyl-[acyl-carrier-protein] reductase (n-C14:1) | H+ + NADPH + 3-oxo-cis-myristol-7-eoyl-[acyl-carrier protein] <-> NADP + (R)-3-hydroxy-cis-myristol-7-eoyl-[acyl-carrier protein] | cytosol | 1.1.1.100 | - | -
3-hydroxyacyl-[acyl-carrier-protein] dehydratase (n-C14:1) | (R)-3-hydroxy-cis-myristol-7-eoyl-[acyl-carrier protein] -> H2O + trans-3-cis-7-myristoleoyl-[acyl-carrier protein] | cytosol | 4.2.1.59 | NZ_CP072024_1_2092 | -
enoyl-[acyl-carrier-protein] reductase (NADH) (n-C14:1) | H+ + NADH + trans-3-cis-7-myristoleoyl-[acyl-carrier protein] <-> NAD + Tetradecenoyl-ACP | cytosol | 1.3.1.9 | NZ_CP072024_1_1827 | -
3-oxoacyl-[acyl-carrier-protein] synthase (n-C16:1) | H+ + Malonyl-acyl-carrierprotein- + Tetradecenoyl-ACP -> CO2 + ACP + 3-oxo-cis-palm-9-eoyl-[acyl-carrier protein] | cytosol | 2.3.1.179, 2.3.1.41 | NZ_CP072024_1_376 | -
3-oxoacyl-[acyl-carrier-protein] reductase (n-C16:1) | H+ + NADPH + 3-oxo-cis-palm-9-eoyl-[acyl-carrier protein] <-> NADP + (R)-3-hydroxy-cis-palm-9-eoyl-[acyl-carrier protein] | cytosol | 1.1.1.100 | - | -
3-hydroxyacyl-[acyl-carrier-protein] dehydratase (n-C16:1) | (R)-3-hydroxy-cis-palm-9-eoyl-[acyl-carrier protein] -> H2O + trans-3-cis-9-palmitoleoyl-[acyl-carrier protein] | cytosol | 4.2.1.59 | NZ_CP072024_1_2092 | -
enoyl-[acyl-carrier-protein] reductase (NADH) (n-C16:1) | H+ + NADH + trans-3-cis-9-palmitoleoyl-[acyl-carrier protein] <-> NAD + Hexadecenoyl-ACP | cytosol | 1.3.1.9 | NZ_CP072024_1_1827 | -
3-oxoacyl-[acyl-carrier-protein] synthase (n-C18:1) | H+ + Malonyl-acyl-carrierprotein- + Hexadecenoyl-ACP -> CO2 + ACP + 3-oxo-cis-vacc-11-enoyl-[acyl-carrier protein] | cytosol | 2.3.1.179, 2.3.1.41 | NZ_CP072024_1_376 | -
3-oxoacyl-[acyl-carrier-protein] reductase (n-C18:1) | H+ + NADPH + 3-oxo-cis-vacc-11-enoyl-[acyl-carrier protein] <-> NADP + (R)-3-hydroxy-cis-vacc-11-enoyl-[acyl-carrier protein] | cytosol | 1.1.1.100 | - | -
3-hydroxyacyl-[acyl-carrier-protein] dehydratase (n-C18:1) | (R)-3-hydroxy-cis-vacc-11-enoyl-[acyl-carrier protein] -> H2O + trans-3-cis-11-vacceoyl-[acyl-carrier protein] | cytosol | 4.2.1.59 | NZ_CP072024_1_2092 | -
enoyl-[acyl-carrier-protein] reductase (NADH) (n-C18:1) | H+ + NADH + trans-3-cis-11-vacceoyl-[acyl-carrier protein] <-> NAD + Octadecenoyl-ACP | cytosol | 1.3.1.9 | NZ_CP072024_1_1827 | -
beta-ketoacyl-ACP synthase (2) | H+ + Acetyl-CoA + Malonyl-acyl-carrierprotein- -> CO2 + CoA + Acetoacetyl-ACP | cytosol | 2.3.1.180 | NZ_CP072024_1_1147 | -
b-ketoacyl synthetase (Iso-C14:0) | 12 H+ + 8 NADPH + 4 Malonyl-acyl-carrierprotein- + Iso-C6:0 ACP -> 4 H2O + 4 CO2 + 8 NADP + 4 ACP + Iso-C14:0 ACP | cytosol | 2.3.1.179, 2.3.1.41 | NZ_CP072024_1_376 | -
b-ketoacyl synthetase (Iso-C15:0) | 12 H+ + 8 NADPH + 4 Malonyl-acyl-carrierprotein- + Iso-C7:0 ACP -> 4 H2O + 4 CO2 + 8 NADP + 4 ACP + iso-C15:0 ACP | cytosol | 2.3.1.179, 2.3.1.41 | NZ_CP072024_1_376 | -
b-ketoacyl synthetase (C15:0) | 15 H+ + 10 NADPH + 5 Malonyl-acyl-carrierprotein- + Fatty Acid (n-C5:0 ACP) -> 5 H2O + 5 CO2 + 10 NADP + 5 ACP + pentadecanoyl-ACP (n-C15:0ACP) | cytosol | 2.3.1.179, 2.3.1.41 | NZ_CP072024_1_376 | -
b-ketoacyl synthetase (Iso-C16:0) | 15 H+ + 10 NADPH + 5 Malonyl-acyl-carrierprotein- + Iso-C6:0 ACP -> 5 H2O + 5 CO2 + 10 NADP + 5 ACP + Iso-C16:0 ACP | cytosol | 2.3.1.179, 2.3.1.41 | NZ_CP072024_1_376 | -
b-ketoacyl synthetase (C17:0) | 18 H+ + 12 NADPH + 6 Malonyl-acyl-carrierprotein- + Fatty Acid (n-C5:0 ACP) -> 6 H2O + 6 CO2 + 12 NADP + 6 ACP + heptadecanoyl-ACP (n-C17:0ACP) | cytosol | 2.3.1.179, 2.3.1.41 | NZ_CP072024_1_376 | -

Genes: NZ_CP072024_1_1147, NZ_CP072024_1_1687, NZ_CP072024_1_1827, NZ_CP072024_1_2092, NZ_CP072024_1_376

Subsystem: streptorubin B biosynthesis